# Secondary Metabolites: Histidine Biosynthesis (SMP0453959)

Organism: Filifactor alocis ATCC 35896
Category: Metabolite Pathway / Metabolic
Propagated by homology from SMP0001000

## Summary
Histidine biosynthesis starts with a product of PRPP biosynthesis pathway, phosphoribosyl pyrophosphate which interacts with a hydrogen ion through an ATP phosphoribosyltransferase resulting in an pyrophosphate and a phosphoribosyl-ATP. The phosphoribosyl-ATP interacts with water through a phosphoribosyl-AMP cyclohydrolase / phosphoribosyl-ATP pyrophosphatase resulting in the release of pyrophosphate, hydrogen ion and a phosphoribosyl-AMP. The same enzyme proceeds to interact with phosphoribosyl-AMP and water resulting in a 1-(5'-Phosphoribosyl)-5-amino-4-imidazolecarboxamide. The product is then isomerized by a N-(5'-phospho-L-ribosyl-formimino)-5-amino-1-(5'-phosphoribosyl)-4-imidazolecarboxamide isomerase resulting in a PhosphoribosylformiminoAICAR-phosphate, which reacts with L-glutamine through an imidazole glycerol phosphate synthase resulting in a L-glutamic acid, hydrogen ion, 5-aminoimidazole-4-carboxamide and a D-erythro-imidazole-glycerol-phosphate. D-erythro-imidazole-glycerol-phosphate reacts with a imidazoleglycerol-phosphate dehydratase / histidinol-phosphatase, dehydrating the compound and resulting in a imidazole acetol-phosphate. Next, imidazole acetol-phosphate reacts with L-glutamic acid through a histidinol-phosphate aminotransferase, releasing oxoglutaric acid and L-histidinol-phosphate. The latter compound interacts with water and a imidazoleglycerol-phosphate dehydratase / histidinol-phosphatase resulting in L-histidinol and phosphate. L-histidinol interacts with a NAD-driven histidinol dehydrogenase resulting in a Histidinal. Histidinal in turn reacts with water in a NAD driven histidinal dehydrogenase resulting in L-Histidine. L-Histidine then represses ATP phosphoribosyltransferase, regulation its own biosynthesis.